KBase model GCF_000695235.1: Glycolysis / Gluconeogenesis
Organism: Streptomyces noursei
22 reactions and 51 genes.
The model file names no subsystems; reactions are grouped by the subsystem or pathway that their identifiers have in BiGG, VMH, KEGG or MetaCyc, so a group may be only a fragment of its pathway.

1. Salicin 6-phosphate glucohydrolase, EC 3.2.1.86
   H2O + Salicin-6P => beta-D-Glucose 6-phosphate + Saligenin  (cytosol)
   Genes: DC74_RS14975

2. beta-D-Glucose 6-phosphate ketol-isomerase, EC 5.3.1.9
   beta-D-Glucose 6-phosphate <=> D-fructose-6-phosphate  (cytosol)
   Genes: DC74_RS11800

3. ATP:beta-D-glucose 6-phosphotransferase, EC 2.7.1.1, 2.7.1.2
   ATP + beta-D-Glucose <=> ADP + H+ + beta-D-Glucose 6-phosphate  (cytosol)
   Genes: DC74_RS12765

4. alpha-D-Glucose 6-phosphate ketol-isomerase, EC 5.1.3.15, 5.3.1.9
   D-glucose-6-phosphate <=> beta-D-Glucose 6-phosphate  (cytosol)
   Genes: DC74_RS11800

5. GTP:oxaloacetate carboxy-lyase (adding GTP;phosphoenolpyruvate-forming), EC 4.1.1.32
   Oxaloacetate + GTP => CO2 + GDP + Phosphoenolpyruvate  (cytosol)
   Genes: DC74_RS25335

6. ATP:pyruvate 2-O-phosphotransferase, EC 2.7.1.40
   ATP + Pyruvate <=> ADP + Phosphoenolpyruvate + H+  (cytosol)
   Genes: DC74_RS12130 and DC74_RS27265

7. 2-phospho-D-glycerate hydro-lyase (phosphoenolpyruvate-forming), EC 4.2.1.11
   2-Phospho-D-glycerate <=> H2O + Phosphoenolpyruvate  (cytosol)
   Genes: DC74_RS17360 and DC74_RS09160

8. (S)-Lactate:NAD+ oxidoreductase, EC 1.1.1.27
   NAD + L-Lactate <=> NADH + Pyruvate + H+  (cytosol)
   Genes: DC74_RS02740

9. pyruvate:thiamin diphosphate acetaldehydetransferase (decarboxylating), EC 1.2.4.1, 2.2.1.6, 4.1.1.1
   Pyruvate + TPP + H+ => CO2 + 2-Hydroxyethyl-ThPP  (cytosol)
   Genes: (DC74_RS29525 and DC74_RS27690 and DC74_RS09125 and DC74_RS27685) or (DC74_RS13955 and DC74_RS13065) or (DC74_RS20350 and DC74_RS20355)

10. 2-(alpha-Hydroxyethyl)thiamine diphosphate:lipoamide, EC 1.2.4.1
   Lipoamide + 2-Hydroxyethyl-ThPP <=> TPP + S-Acetyldihydrolipoamide  (cytosol)
   Genes: (DC74_RS13955 and DC74_RS13065) or (DC74_RS20350 and DC74_RS20355)

11. acetyl-CoA:enzyme N6-(dihydrolipoyl)lysine S-acetyltransferase, EC 2.3.1.12
   Acetyl-CoA + Dihydrolipoamide <=> CoA + S-Acetyldihydrolipoamide  (cytosol)
   Genes: DC74_RS06620

12. Arbutin 6-phosphate glucohydrolase, EC 3.2.1.86
   H2O + Arbutin-6P => Quinol + beta-D-Glucose 6-phosphate  (cytosol)
   Genes: DC74_RS14975

13. 2-Phospho-D-glycerate 2,3-phosphomutase, EC 5.4.2.1, 5.4.2.11, 5.4.2.12
   2-Phospho-D-glycerate <=> 3-Phosphoglycerate  (cytosol)
   Genes: DC74_RS23285

14. ATP:3-phospho-D-glycerate 1-phosphotransferase, EC 2.7.2.3
   ATP + 3-Phosphoglycerate <=> ADP + 1,3-Bisphospho-D-glycerate  (cytosol)
   Genes: DC74_RS11825

15. D-Glyceraldehyde-3-phosphate:NAD+ oxidoreductase(phosphorylating), EC 1.2.1.12, 1.2.1.59
   NAD + Phosphate + Glyceraldehyde3-phosphate <=> NADH + H+ + 1,3-Bisphospho-D-glycerate  (cytosol)
   Genes: DC74_RS11830

16. 3-Phospho-D-glyceroyl phosphate phosphohydrolase, EC 3.6.1.7
   H2O + 1,3-Bisphospho-D-glycerate => Phosphate + H+ + 3-Phosphoglycerate  (cytosol)
   Genes: DC74_RS28025 and DC74_RS02770

17. D-Glyceraldehyde-3-phosphate:NADP+ oxidoreductase(phosphorylating), EC 1.2.1.13, 1.2.1.59
   NADPH + H+ + 1,3-Bisphospho-D-glycerate => NADP + Phosphate + Glyceraldehyde3-phosphate  (cytosol)
   Genes: DC74_RS06650

18. D-glyceraldehyde-3-phosphate aldose-ketose-isomerase, EC 5.3.1.1
   Glyceraldehyde3-phosphate <=> Glycerone-phosphate  (cytosol)
   Genes: DC74_RS33580 and DC74_RS11820

19. Ethanol:NAD+ oxidoreductase, EC 1.1.1.1, 1.1.1.71
   NAD + Ethanol <=> NADH + H+ + Acetaldehyde  (cytosol)
   Genes: DC74_RS20205 and DC74_RS01975 and DC74_RS01675 and DC74_RS21695 and DC74_RS36620 and DC74_RS32045 and DC74_RS13570 and DC74_RS10715 and DC74_RS33570 and DC74_RS06975

20. Acetaldehyde:NAD+ oxidoreductase, EC 1.2.1.3, 1.2.1.5
   H2O + NAD + Acetaldehyde => NADH + Acetate + 2 H+  (cytosol)
   Genes: DC74_RS38870 and DC74_RS24030 and DC74_RS00735 and DC74_RS34755 and DC74_RS25020 and DC74_RS33060 and DC74_RS22365 and DC74_RS10720 and DC74_RS00330 and DC74_RS25015 and DC74_RS13660

21. Acetate:CoA ligase (ADP-forming), EC 6.2.1.13
   ATP + CoA + Acetate <=> ADP + Phosphate + Acetyl-CoA  (cytosol)
   Genes: DC74_RS32080

22. Acetate:CoA ligase (AMP-forming), EC 6.2.1.1
   ATP + CoA + Acetate <=> PPi + AMP + Acetyl-CoA + H+  (cytosol)
   Genes: DC74_RS17885 and DC74_RS05785 and DC74_RS22085

Genes: DC74_RS13955, DC74_RS13065, DC74_RS20350, DC74_RS20355, DC74_RS32080, DC74_RS12130, DC74_RS27265, DC74_RS14975, DC74_RS11830, DC74_RS38870, DC74_RS24030, DC74_RS00735, DC74_RS34755, DC74_RS25020, DC74_RS33060, DC74_RS22365, DC74_RS10720, DC74_RS00330, DC74_RS25015, DC74_RS13660, DC74_RS25335, DC74_RS11800, DC74_RS02740, DC74_RS33580, DC74_RS11820, DC74_RS06620, DC74_RS12765, DC74_RS11825, DC74_RS23285, DC74_RS28025, DC74_RS02770, DC74_RS20205, DC74_RS01975, DC74_RS01675, DC74_RS21695, DC74_RS36620, DC74_RS32045, DC74_RS13570, DC74_RS10715, DC74_RS33570, DC74_RS06975, DC74_RS29525, DC74_RS27690, DC74_RS09125, DC74_RS27685, DC74_RS17360, DC74_RS09160, DC74_RS17885, DC74_RS05785, DC74_RS22085, DC74_RS06650